KBase model GCF_000204155.1: Exchange and demand reactions
Organism: Micromonospora maris AB-18-032
85 reactions.

Boundary reactions, extracellular space, leaves the system: Gly-Gln; Amylotriose; BET; Gly-Cys; Ubiquinone-8; Sulfoacetate; hexanesulfonate; Gly-Met; Taurine; Spermidine; Maltohexaose; L-Cysteate; gly-asp-L; Vitamin B12; Gly-Phe; Thyminose; Glycerol-3-phosphate; Isethionate; Thiamin; Hg2+; Maltose; Nitrite; MOPS; Ala-His; Uracil; Cys-Gly; H2S2O3; Ala-Gln; L-Valine; Cd2+; LACT; L-alanylglycine; Cbl; Ala-Leu; L-Arabinose; Pb; Arsenate; CO2; Vitamin B12r; Gly-Tyr; methanesulfonate; ala-L-asp-L; Gly-Leu; ala-L-glu-L; Nitrate; Ferrichrome; gly-glu-L; met-L-ala-L; Xylose; L-Leucine; Ubiquinol-8; 4-Hydroxy-benzylalcohol; D-Ribose; Arsenite; gly-pro-L; PPi; Putrescine; L-Proline; ethanesulfonate; L-Isoleucine; L-Lactate; HYXN; butanesulfonate; Urea; ala-L-Thr-L; gly-asn-L.

Boundary reactions, extracellular space, both ways: Ca2+; O2; H+; Sulfate; Mn2+; Cl-; fe3; K+; Co2+; Phosphate; Cu2+; Zn2+; Mg; D-Glucose; NH3; Na+; H2O.

Boundary reactions, cytosol, leaves the system: Biomass; S-Adenosyl-4-methylthio-2-oxobutanoate.